Sulfur cycle - Aggregatimonas sangjinii
KEGG pathway asag01320
Organism: Aggregatimonas sangjinii (Prokaryotes > Bacteria > Bacteroidota > Aggregatimonas)
The steps and any description are KEGG's general ones. This genome's genes are matched to them by orthology.
Class: Pathway map

## Assimilatory sulfate reduction, sulfate => H2S (module M00176, complete in this genome)
Step 1: Sulfate => Adenylyl sulfate. ATP + Sulfate <=> Diphosphate + Adenylyl sulfate (R00529, EC 2.7.7.4). Catalysed by sulfate adenylyltransferase subunit 1: FGM00_01130, FGM00_02155; sulfate adenylyltransferase subunit 2: FGM00_01135, cysD (FGM00_02150).
Step 2: Adenylyl sulfate => 3'-Phosphoadenylyl sulfate. ATP + Adenylyl sulfate <=> ADP + 3'-Phosphoadenylyl sulfate (R00509, EC 2.7.1.25). Catalysed by adenylylsulfate kinase: cysC (FGM00_01140).
Step 3: 3'-Phosphoadenylyl sulfate => Sulfite. Thioredoxin + 3'-Phosphoadenylyl sulfate <=> Thioredoxin disulfide + Sulfite + Adenosine 3',5'-bisphosphate (R02021, EC 1.8.4.8). Catalysed by phosphoadenosine phosphosulfate reductase: FGM00_02145.
Step 4: Sulfite => Hydrogen sulfide. Hydrogen sulfide + 6 Oxidized ferredoxin + 3 H2O <=> Sulfite + 6 Reduced ferredoxin + 6 H+ (R00859, EC 1.8.7.1). Catalysed by sulfite reductase (ferredoxin): FGM00_02160.

## Modules complete in this genome
  Assimilatory sulfate reduction, sulfate => H2S (M00176)
